One subsystem of SRR9222331.asm1 (Gibbons-Lab/2021_microbiome_course_data), a genome-scale metabolic model of an organism or community that the file does not name: 11 reactions and 12 genes.
The model file names no subsystems; reactions are grouped by the subsystem or pathway that their identifiers have in BiGG, VMH, KEGG or MetaCyc, so a group may be only a fragment of its pathway.

- L-Alanine + Glyoxylate ⇌ Glycine + Pyruvate in the cytosol. Alanine glyoxylate aminotransferase  irreversible (EC 2.6.1.44), encoded by k79_129_85.
- L-Serine + 5,6,7,8-Tetrahydrofolate ⇌ Glycine + H2O + 5,10-Methylenetetrahydrofolate in the cytosol. Glycine hydroxymethyltransferase, reversible (EC 2.1.2.1), encoded by k79_38_13.
- (S)-2-Hydroxyglutarate + Nicotinamide adenine dinucleotide ⇌ 2-Oxoglutarate + H+ + Nicotinamide adenine dinucleotide - reduced in the cytosol. (S)-alpha-hydroxyglutarate dehydrogenase (EC 1.1.1.272, 1.1.1.399), no gene assigned.
- ATP + (R)-Glycerate → D-Glycerate 2-phosphate + ADP + H+ in the cytosol. Glycerate kinase (EC 2.7.1.165, 2.7.1.31), encoded by k79_111_95.
- 3-Phospho-D-glycerate + Nicotinamide adenine dinucleotide → 3-Phosphohydroxypyruvate + H+ + Nicotinamide adenine dinucleotide - reduced in the cytosol. Phosphoglycerate dehydrogenase (EC 1.1.1.95), encoded by k79_54_10.
- 3-Phosphohydroxypyruvate + L-Glutamate → 2-Oxoglutarate + O-Phospho-L-serine in the cytosol. Phosphoserine transaminase (EC 2.6.1.52), encoded by k79_129_85.
- H2O + O-Phospho-L-serine → Phosphate + L-Serine in the cytosol. Phosphoserine phosphatase (L-serine) (EC 3.1.3.3), encoded by k79_121_83 or k79_129_50 or k79_49_40 or k79_96_71.
- L-Serine → Ammonium + Pyruvate in the cytosol. L-serine deaminase (EC 4.3.1.15, 4.3.1.17, 4.3.1.19), encoded by k79_132_15 or k79_1_29.
- H2O + O2 + Sarcosine → Formaldehyde + Glycine + Hydrogen peroxide in the cytosol. Sarcosine oxidase (EC 1.5.3.1), encoded by k79_43_15.
- D-Serine → Ammonium + Pyruvate in the cytosol. D-serine deaminase (EC 4.3.1.18), encoded by k79_1_29.
- Nicotinamide adenine dinucleotide + L-Threonine → L-2-Amino-3-oxobutanoate + H+ + Nicotinamide adenine dinucleotide - reduced in the cytosol. L-threonine dehydrogenase (EC 1.1.1.103), encoded by k79_121_54.

Subsystem: Glycine and Serine Metabolism